Transport in Pseudoalteromonas rubra
Subsystem of KBase model GCF_001482385.1, a genome-scale metabolic model of Pseudoalteromonas rubra. It holds 29 reactions and 29 genes.
The model file names no subsystems; reactions are grouped by the subsystem or pathway that their identifiers have in BiGG, VMH, KEGG or MetaCyc, so a group may be only a fragment of its pathway.

reaction | equation | compartment | EC | gene rule | PMID
phosphate ABC transporter permease protein | PPi [cytosol] + H+ [cytosol] → PPi [extracellular space] + H+ [extracellular space] | several | - | AT705_RS14665 | -
transport of (r)-3-hydroxybutanoate [extraorganism-cytosol](passive) | (R)-3-Hydroxybutanoate [extracellular space] ⇌ (R)-3-Hydroxybutanoate [cytosol] | several | - | AT705_RS11495 | -
Ammonia transport via diffusion | NH3 [extracellular space] ⇌ NH3 [cytosol] | several | - | AT705_RS15845 | -
cytochrome oxidase bo3 (ubiquinol-8: 2.5 protons) | 0.5 O2 [cytosol] + 2.5 H+ [cytosol] + Ubiquinol-8 [cytosol] → H2O [cytosol] + 2.5 H+ [extracellular space] + Ubiquinone-8 [cytosol] | several | - | (AT705_RS22010 and AT705_RS22005) or AT705_RS04190 or (AT705_RS14130 and AT705_RS14125) | -
Hexadecanoate transport via proton symport | H+ [extracellular space] + Palmitate [extracellular space] ⇌ H+ [cytosol] + Palmitate [cytosol] | several | - | AT705_RS14935 | -
SERt2 | L-Serine [extracellular space] + H+ [extracellular space] ⇌ L-Serine [cytosol] + H+ [cytosol] | several | 2.A.42.-.- | AT705_RS00615 | -
ATP phosphohydrolase (vitamin B12-importing) | H2O [cytosol] + ATP [cytosol] + Vitamin B12r [extracellular space] → ADP [cytosol] + Phosphate [cytosol] + H+ [cytosol] + Vitamin B12r [cytosol] | several | 3.6.3.33 | AT705_RS15975 and AT705_RS16010 | -
cytosine transport in via proton symport | H+ [extracellular space] + Cytosine [extracellular space] ⇌ H+ [cytosol] + Cytosine [cytosol] | several | - | AT705_RS20640 | -
glycine reversible transport via sodium symport | Glycine [extracellular space] + Na+ [extracellular space] ⇌ Glycine [cytosol] + Na+ [cytosol] | several | - | AT705_RS01720 and AT705_RS08010 | -
Mg2+-importing ATPase | H2O [cytosol] + ATP [cytosol] + Mg [extracellular space] → ADP [cytosol] + Phosphate [cytosol] + H+ [cytosol] + Mg [cytosol] | several | 3.6.3.2, 7.2.2.m | - | -
Inorganic phosphate transporter | Phosphate [cytosol] + H+ [cytosol] → Phosphate [extracellular space] + H+ [extracellular space] | several | 2.A.20.-.- | AT705_RS14665 | -
Proton sodium antiport | H+ [cytosol] + Na+ [extracellular space] ⇌ H+ [extracellular space] + Na+ [cytosol] | several | - | AT705_RS08745 or (AT705_RS10165 and AT705_RS07695) or (AT705_RS10165 and AT705_RS07695 and AT705_RS01890) | -
Tetradecanoate transport via proton symport | H+ [extracellular space] + Myristic acid [extracellular space] ⇌ H+ [cytosol] + Myristic acid [cytosol] | several | - | AT705_RS14935 | -
Hypoxanthine ion-coupled transport | H+ [extracellular space] + HYXN [extracellular space] ⇌ H+ [cytosol] + HYXN [cytosol] | several | - | AT705_RS04930 | -
sulfate transport in via proton symport | Sulfate [extracellular space] + H+ [extracellular space] ⇌ Sulfate [cytosol] + H+ [cytosol] | several | 2.A.53.-.- | AT705_RS03525 and AT705_RS01210 | -
cytochrome-c oxidase (H+/e- = 2) | 0.5 O2 [cytosol] + 6 H+ [cytosol] + 2 Cytochrome c2+ [cytosol] ⇌ H2O [cytosol] + 4 H+ [extracellular space] + 2 Cytochrome c3+ [cytosol] | several | 1.9.3.1 | AT705_RS13545 and AT705_RS13535 and AT705_RS13530 | -
TYRt6 | H+ [extracellular space] + L-Tyrosine [extracellular space] ⇌ H+ [cytosol] + L-Tyrosine [cytosol] | several | 2.A.3.1.- | AT705_RS16140 | -
O2 transport via diffusion | O2 [extracellular space] ⇌ O2 [cytosol] | several | - | - | -
Vitamin ABC transport | H2O [cytosol] + ATP [cytosol] + Vitamin B12 [extracellular space] → ADP [cytosol] + Phosphate [cytosol] + H+ [cytosol] + Vitamin B12 [cytosol] | several | - | AT705_RS15975 and AT705_RS16010 | -
choline transport via proton symport | H+ [extracellular space] + Choline [extracellular space] ⇌ H+ [cytosol] + Choline [cytosol] | several | - | AT705_RS04330 | -
Uracil permease | H+ [extracellular space] + Uracil [extracellular space] ⇌ H+ [cytosol] + Uracil [cytosol] | several | 2.A.40.-.- | AT705_RS15330 | -
Octadecanoate transport via proton symport | H+ [extracellular space] + ocdca [extracellular space] ⇌ H+ [cytosol] + ocdca [cytosol] | several | - | AT705_RS14935 | -
CO2 transporter via diffusion | CO2 [extracellular space] ⇌ CO2 [cytosol] | several | - | - | -
cobalt transport in/out via permease (no H+) | Co2+ [extracellular space] → Co2+ [cytosol] | several | - | - | -
chlorideion transport out via diffusion | Cl- [extracellular space] → Cl- [cytosol] | several | - | - | -
ZN2t4 | Zn2+ [extracellular space] + H+ [cytosol] + K+ [cytosol] → Zn2+ [cytosol] + H+ [extracellular space] + K+ [extracellular space] | several | - | - | -
transport of 4-hydroxybenzyl alcohol [extraorganism-cytosol](passive) | 4-Hydroxy-benzylalcohol [cytosol] → 4-Hydroxy-benzylalcohol [extracellular space] | several | - | - | -
Copper transport via ABC system | H2O [cytosol] + ATP [cytosol] + Cu2+ [extracellular space] → ADP [cytosol] + Phosphate [cytosol] + Cu2+ [cytosol] + H+ [cytosol] | several | - | AT705_RS01130 | -
Copper-transporting ATPase | H2O [cytosol] + ATP [cytosol] + Cu2+ [cytosol] → ADP [cytosol] + Phosphate [cytosol] + Cu2+ [extracellular space] + H+ [cytosol] | several | 3.6.3.-, 3.6.3.4, 3.A.3.-.- | AT705_RS01130 | -

Genes: AT705_RS14665, AT705_RS01130, AT705_RS11495, AT705_RS15845, AT705_RS22010, AT705_RS22005, AT705_RS04190, AT705_RS14130, AT705_RS14125, AT705_RS14935, AT705_RS00615, AT705_RS15975, AT705_RS16010, AT705_RS20640, AT705_RS01720, AT705_RS08010, AT705_RS08745, AT705_RS10165, AT705_RS07695, AT705_RS01890, AT705_RS04930, AT705_RS03525, AT705_RS01210, AT705_RS13545, AT705_RS13535, AT705_RS13530, AT705_RS16140, AT705_RS04330, AT705_RS15330